Glutamate metabolism in an organism or community that the file does not name
Subsystem of BbigeminaBOND (maureencarey/paradigm), a genome-scale metabolic model of an organism or community that the file does not name. It holds 7 reactions and 7 genes.
The model file names no subsystems; reactions are grouped by the subsystem or pathway that their identifiers have in BiGG, VMH, KEGG or MetaCyc, so a group may be only a fragment of its pathway.

1. UDP N acetylglucosamine diphosphorylase (UDPACGLP), EC 2.7.7.23
   N-Acetyl-D-glucosamine 1-phosphate + H+ + UTP => Diphosphate + UDP-N-acetyl-D-galactosamine  (cytoplasm)
   Genes: BBBOND_0207835-t26_1-p1

2. Glutamate synthase (NADPH) (GLUSy), EC 1.4.1.13
   2-Oxoglutarate + L-Glutamine + H+ + Nicotinamide adenine dinucleotide phosphate - reduced => 2 L-Glutamate + Nicotinamide adenine dinucleotide phosphate  (cytoplasm)
   Genes: BBBOND_0301040-t26_1-p1

3. Glutamate dehydrogenase  NAD (GLUDxi), EC 1.4.1.4, 1.4.1.3, 1.4.1.2
   L-Glutamate + H2O + Nicotinamide adenine dinucleotide => 2-Oxoglutarate + H+ + Nicotinamide adenine dinucleotide - reduced + Ammonium  (cytoplasm)
   Genes: BBBOND_0108050-t26_1-p1 or BBBOND_0313440-t26_1-p1

4. Glutamate synthase (ferrodoxin dependent) (GLUS_ferrc), EC 1.4.7.1
   2-Oxoglutarate + 2 Reduced ferredoxin + L-Glutamine => 2 Oxidized ferredoxin + 2 L-Glutamate + 2 H+  (cytoplasm)
   Genes: BBBOND_0105210-t26_1-p1

5. Glutamate dehydrogenase (NADP) (GLUDy), EC 1.4.1.13, 1.4.1.3, 1.4.1.4
   L-Glutamate + H2O + Nicotinamide adenine dinucleotide phosphate => 2-Oxoglutarate + H+ + Nicotinamide adenine dinucleotide phosphate - reduced + Ammonium  (cytoplasm)
   Genes: BBBOND_0108050-t26_1-p1

6. Glutamine synthetase (GLNS), EC 6.3.1.2
   ATP + L-Glutamate + Ammonium => ADP + L-Glutamine + H+ + Phosphate  (cytoplasm)

7. Glutamyl-tRNA(Gln) amidotransferase (GLNTRATc), EC 6.3.5.7
   ATP + L-Glutamine + L-Glutamyl-tRNA(Gln) + H2O => ADP + L-Glutaminyl-tRNA(Gln) + L-Glutamate + H+ + Phosphate  (cytoplasm)
   Genes: (BBBOND_0300180-t26_1-p1 and BBBOND_0313520-t26_1-p1) or BBBOND_0313520-t26_1-p1